Escherichia coli str. K-12 substr. MG1655 merged with RP_model_1_1 (brsynth/rptools): metacyc:adenosine nucleotides degradation II
Organism: Escherichia coli K-12
6 reactions and 9 genes.
The model file names no subsystems; reactions are grouped by the subsystem or pathway that their identifiers have in BiGG, VMH, KEGG or MetaCyc, so a group may be only a fragment of its pathway.

1. R4EA4F2F7, EC 2.4.2.1, 2.4.2.15
   hypoxanthine + alpha-D-ribose 1-phosphate ⇌ inosine + phosphate  (cytoplasm)
   Genes: DEOD_ECOLI or XAPA_ECOLI

2. R7E2E7140, EC 3.1.3.5
   AMP + H2O → adenosine + phosphate  (periplasmic space)
   Genes: APHA_ECOLI or USHA_ECOLI

3. R9716CFA1, EC 1.17.1.4
   H2O + hypoxanthine + NAD(+) → H(+) + NADH + xanthine  (cytoplasm)
   Genes: XDHA_ECOLI and XDHB_ECOLI and XDHC_ECOLI

4. RC632F7CC, EC 1.17.1.4
   xanthine + H2O + NAD(+) → H(+) + NADH + urate  (cytoplasm)
   Genes: XDHA_ECOLI and XDHB_ECOLI and XDHC_ECOLI

5. RC16F2CB0, EC 3.1.3.5
   AMP + H2O → adenosine + phosphate  (cytoplasm)
   Genes: SURE_ECOLI

6. R973F82C0, EC 3.5.4.4
   H(+) + H2O + adenosine → NH4(+) + inosine  (cytoplasm)
   Genes: ADD_ECOLI